Transport, Outer Membrane Porin in Escherichia coli (genome 562.58369) (part 1 of 2)
Subsystem of BiGGr 562_58369, a genome-scale metabolic model of Escherichia coli (genome 562.58369). It holds 275 reactions and 8 genes.
The model file names no subsystems; reactions are grouped by the subsystem or pathway that their identifiers have in BiGG, VMH, KEGG or MetaCyc, so a group may be only a fragment of its pathway.

- meso-2,6-diaminopimelic acid dizwitterion [extracellular space] <-> meso-2,6-diaminopimelic acid dizwitterion [periplasm]. meso-2,6-Diaminoheptanedioate transport via diffusion (extracellular to periplasm), encoded by BOGFCJGL_04433 or BOGFCJGL_03193 or BOGFCJGL_02571 or BOGFCJGL_01676.
- trans-3-coumarate [extracellular space] <-> trans-3-coumarate [periplasm]. 3-hydroxycinnamic acid transport via diffusion (extracellular to periplasm), encoded by BOGFCJGL_04433 or BOGFCJGL_03193 or BOGFCJGL_02571 or BOGFCJGL_01676.
- 3-(3-hydroxyphenyl)propanoate [extracellular space] <-> 3-(3-hydroxyphenyl)propanoate [periplasm]. 3-(3-hydroxyphenyl)propionate transport via diffusion (extracellular to periplasm), encoded by BOGFCJGL_03193 or BOGFCJGL_02571 or BOGFCJGL_01676 or BOGFCJGL_04433.
- acetate [extracellular space] <-> acetate [periplasm]. Acetate transport via diffusion (extracellular to periplasm), encoded by BOGFCJGL_04433 or BOGFCJGL_03193 or BOGFCJGL_02571 or BOGFCJGL_01676.
- acetaldehyde [extracellular space] <-> acetaldehyde [periplasm]. acetaldehyde transport via diffusion (extracellular to periplasm), encoded by BOGFCJGL_04433 or BOGFCJGL_03193 or BOGFCJGL_02571 or BOGFCJGL_01676.
- N-acetyl-D-mannosamine [extracellular space] <-> N-acetyl-D-mannosamine [periplasm]. N-acetyl-D-mannosamine transport via diffusion (extracellular to periplasm), encoded by BOGFCJGL_01676 or BOGFCJGL_04433 or BOGFCJGL_03193 or BOGFCJGL_02571.
- N-Acetylmuramate [extracellular space] -> N-Acetylmuramate [periplasm]. N-acetylmuramate transport via diffusion (extracellular to periplasm), encoded by BOGFCJGL_04433 or BOGFCJGL_03193 or BOGFCJGL_02571 or BOGFCJGL_01676.
- L-glutamate(1-) [extracellular space] <-> L-glutamate(1-) [periplasm]. L-glutamate transport via diffusion (extracellular to periplasm), encoded by BOGFCJGL_04433 or BOGFCJGL_03193 or BOGFCJGL_02571 or BOGFCJGL_01676.
- glycine [extracellular space] <-> glycine [periplasm]. Glycine transport via diffusion (extracellular to periplasm), encoded by BOGFCJGL_04433 or BOGFCJGL_03193 or BOGFCJGL_02571 or BOGFCJGL_01676.
- D-glyceraldehyde [extracellular space] <-> D-glyceraldehyde [periplasm]. Glyceraldehyde transport via diffusion (extracellular to periplasm), encoded by BOGFCJGL_04433 or BOGFCJGL_03193 or BOGFCJGL_02571 or BOGFCJGL_01676.
- glycine betaine [extracellular space] <-> glycine betaine [periplasm]. Glycine betaine transport via diffusion (extracellular to periplasm), encoded by BOGFCJGL_04433 or BOGFCJGL_03193 or BOGFCJGL_02571 or BOGFCJGL_01676.
- glycerol [extracellular space] <-> glycerol [periplasm]. glycerol transport via diffusion (extracellular to periplasm), encoded by BOGFCJGL_04433 or BOGFCJGL_03193 or BOGFCJGL_02571 or BOGFCJGL_01676.
- sn-glycerol 3-phosphate(2-) [extracellular space] <-> sn-glycerol 3-phosphate(2-) [periplasm]. Glycerol-3-phosphate transport via diffusion (extracellular to periplasm), encoded by BOGFCJGL_04433 or BOGFCJGL_03193 or BOGFCJGL_02571 or BOGFCJGL_01676.
- glycolate [extracellular space] <-> glycolate [periplasm]. glycolate transport via diffusion (extracellular to periplasm), encoded by BOGFCJGL_04433 or BOGFCJGL_03193 or BOGFCJGL_02571 or BOGFCJGL_01676.
- GTP(4-) [extracellular space] <-> GTP(4-) [periplasm]. GTP transport via diffusion (extracellular to periplasm), encoded by BOGFCJGL_02571 or BOGFCJGL_01676 or BOGFCJGL_04433 or BOGFCJGL_03193.
- hydron [extracellular space] <-> hydron [periplasm]. proton transport via diffusion (extracellular to periplasm), encoded by BOGFCJGL_04433 or BOGFCJGL_03193 or BOGFCJGL_02571 or BOGFCJGL_01676.
- dihydrogen [extracellular space] <-> dihydrogen [periplasm]. hydrogen transport via diffusion (extracellular to periplasm), encoded by BOGFCJGL_04433 or BOGFCJGL_03193 or BOGFCJGL_02571 or BOGFCJGL_01676.
- H2O [extracellular space] <-> H2O [periplasm]. H2O transport via diffusion (extracellular to periplasm), encoded by BOGFCJGL_03548 or BOGFCJGL_02670 or BOGFCJGL_03165 or BOGFCJGL_01676 or BOGFCJGL_04433 or BOGFCJGL_02571 or BOGFCJGL_03193.
- cadaverine(2+) [extracellular space] <-> cadaverine(2+) [periplasm]. 1,5-Diaminopentane transport via diffusion (extracellular to periplasm), encoded by BOGFCJGL_04433 or BOGFCJGL_03193 or BOGFCJGL_02571 or BOGFCJGL_01676.
- (S)-propane-1,2-diol [extracellular space] <-> (S)-propane-1,2-diol [periplasm]. (S)-Propane-1,2-diol transport via diffusion (extracellular to periplasm), encoded by BOGFCJGL_04433 or BOGFCJGL_03193 or BOGFCJGL_02571 or BOGFCJGL_01676.
- 2-dehydro-3-deoxy-D-gluconate [extracellular space] <-> 2-dehydro-3-deoxy-D-gluconate [periplasm]. 2-dehydro-3-deoxy-D-gluconate transport via diffusion (extracellular to periplasm), encoded by BOGFCJGL_04433 or BOGFCJGL_03193 or BOGFCJGL_02571 or BOGFCJGL_01676.
- aldehydo-D-galacturonate [extracellular space] <-> aldehydo-D-galacturonate [periplasm]. D-galacturonate transport via diffusion (extracellular to periplasm), encoded by BOGFCJGL_04433 or BOGFCJGL_03193 or BOGFCJGL_02571 or BOGFCJGL_01676.
- alpha-D-galactose [extracellular space] <-> alpha-D-galactose [periplasm]. D-galactose transport via diffusion (extracellular to periplasm), encoded by BOGFCJGL_04433 or BOGFCJGL_03193 or BOGFCJGL_02571 or BOGFCJGL_01676.
- galactarate(2-) [extracellular space] <-> galactarate(2-) [periplasm]. D-galactarte transport via diffusion (extracellular to periplasm), encoded by BOGFCJGL_04433 or BOGFCJGL_03193 or BOGFCJGL_02571 or BOGFCJGL_01676.
- D-galactonate [extracellular space] <-> D-galactonate [periplasm]. D-galactonate transport via diffusion (extracellular to periplasm), encoded by BOGFCJGL_04433 or BOGFCJGL_03193 or BOGFCJGL_02571 or BOGFCJGL_01676.
- galactitol [extracellular space] <-> galactitol [periplasm]. Galactitol transport via diffusion (extracellular to periplasm), encoded by BOGFCJGL_04433 or BOGFCJGL_03193 or BOGFCJGL_02571 or BOGFCJGL_01676.
- 2-ammonio-2-deoxy-D-glucopyranose [extracellular space] <-> 2-ammonio-2-deoxy-D-glucopyranose [periplasm]. D-glucosamine transport via diffusion (extracellular to periplasm), encoded by BOGFCJGL_04433 or BOGFCJGL_03193 or BOGFCJGL_02571 or BOGFCJGL_01676.
- 4-(trimethylammonio)butanoate [extracellular space] <-> 4-(trimethylammonio)butanoate [periplasm]. gamma-butyrobetaine transport via diffusion (extracellular to periplasm), encoded by BOGFCJGL_04433 or BOGFCJGL_03193 or BOGFCJGL_02571 or BOGFCJGL_01676.
- 3H-indole [extracellular space] <-> 3H-indole [periplasm]. Indole transport via diffusion (extracellular to periplasm), encoded by BOGFCJGL_04433 or BOGFCJGL_03193 or BOGFCJGL_02571 or BOGFCJGL_01676.
- (S)-lactate [extracellular space] <-> (S)-lactate [periplasm]. L-lactate transport via diffusion (extracellular to periplasm), encoded by BOGFCJGL_03193 or BOGFCJGL_02571 or BOGFCJGL_01676 or BOGFCJGL_04433.
- L-histidine zwitterion [extracellular space] <-> L-histidine zwitterion [periplasm]. L-histidine transport via diffusion (extracellular to periplasm), encoded by BOGFCJGL_04433 or BOGFCJGL_03193 or BOGFCJGL_02571 or BOGFCJGL_01676.
- hexanoate [extracellular space] <-> hexanoate [periplasm]. Hexanoate transport via diffusion (extracellular to periplasm), encoded by BOGFCJGL_04433 or BOGFCJGL_03193 or BOGFCJGL_02571 or BOGFCJGL_01676.
- hypoxanthine [extracellular space] <-> hypoxanthine [periplasm]. Hypoxanthine transport via diffusion (extracellular to periplasm), encoded by BOGFCJGL_01676 or BOGFCJGL_04433 or BOGFCJGL_03193 or BOGFCJGL_02571.
- L-idonate [extracellular space] <-> L-idonate [periplasm]. L-idonate transport via diffusion (extracellular to periplasm), encoded by BOGFCJGL_04433 or BOGFCJGL_03193 or BOGFCJGL_02571 or BOGFCJGL_01676.
- L-isoleucine zwitterion [extracellular space] <-> L-isoleucine zwitterion [periplasm]. L-isoleucine transport via diffusion (extracellular to periplasm), encoded by BOGFCJGL_04433 or BOGFCJGL_03193 or BOGFCJGL_02571 or BOGFCJGL_01676.
- myo-inositol [extracellular space] <-> myo-inositol [periplasm]. inositol transport via diffusion (extracellular to periplasm), encoded by BOGFCJGL_04433 or BOGFCJGL_03193 or BOGFCJGL_02571 or BOGFCJGL_01676.
- potassium(1+) [extracellular space] <-> potassium(1+) [periplasm]. potassium transport via diffusion (extracellular to periplasm), encoded by BOGFCJGL_04433 or BOGFCJGL_03193 or BOGFCJGL_02571 or BOGFCJGL_01676.
- D-glucarate(2-) [extracellular space] <-> D-glucarate(2-) [periplasm]. D-glucarate transport via diffusion (extracellular to periplasm), encoded by BOGFCJGL_04433 or BOGFCJGL_03193 or BOGFCJGL_02571 or BOGFCJGL_01676.
- D-gluconate [extracellular space] <-> D-gluconate [periplasm]. D-gluconate transport via diffusion (extracellular to periplasm), encoded by BOGFCJGL_04433 or BOGFCJGL_03193 or BOGFCJGL_02571 or BOGFCJGL_01676.
- D-glucopyranuronate [extracellular space] <-> D-glucopyranuronate [periplasm]. D-glucuronat transport via diffusion (extracellular to periplasm), encoded by BOGFCJGL_04433 or BOGFCJGL_03193 or BOGFCJGL_02571 or BOGFCJGL_01676.
- L-glutamine [extracellular space] <-> L-glutamine [periplasm]. L-glutamine transport via diffusion (extracellular to periplasm), encoded by BOGFCJGL_03193 or BOGFCJGL_02571 or BOGFCJGL_01676 or BOGFCJGL_04433.
- dioxygen [extracellular space] <-> dioxygen [periplasm]. oxygen transport via diffusion (extracellular to periplasm), encoded by BOGFCJGL_04433 or BOGFCJGL_03193 or BOGFCJGL_02571 or BOGFCJGL_01676.
- octanoate [extracellular space] <-> octanoate [periplasm]. Octanoate transport via diffusion (extracellular to periplasm), encoded by BOGFCJGL_04433 or BOGFCJGL_03193 or BOGFCJGL_02571 or BOGFCJGL_01676.
- (R)-lactate [extracellular space] <-> (R)-lactate [periplasm]. D-lactate transport via diffusion (extracellular to periplasm), encoded by BOGFCJGL_04433 or BOGFCJGL_03193 or BOGFCJGL_02571 or BOGFCJGL_01676.
- L-ornithinium(1+) [extracellular space] <-> L-ornithinium(1+) [periplasm]. ornithine transport via diffusion (extracellular to periplasm), encoded by BOGFCJGL_04433 or BOGFCJGL_03193 or BOGFCJGL_02571 or BOGFCJGL_01676.
- fructosyllysine(1+) [extracellular space] <-> fructosyllysine(1+) [periplasm]. fructoselysine transporter via diffusion (extracellular), encoded by BOGFCJGL_04433 or BOGFCJGL_03193 or BOGFCJGL_02571 or BOGFCJGL_01676.
- L-aspartate(1-) [extracellular space] <-> L-aspartate(1-) [periplasm]. L-aspartate transport via diffusion (extracellular to periplasm), encoded by BOGFCJGL_04433 or BOGFCJGL_03193 or BOGFCJGL_02571 or BOGFCJGL_01676.
- L-phenylalanine zwitterion [extracellular space] <-> L-phenylalanine zwitterion [periplasm]. L-phenylalanine transport via diffusion (extracellular to periplasm), encoded by BOGFCJGL_04433 or BOGFCJGL_03193 or BOGFCJGL_02571 or BOGFCJGL_01676.
- phosphate [extracellular space] <-> phosphate [periplasm]. phosphate transport via diffusion (extracellular to periplasm), encoded by BOGFCJGL_04433 or BOGFCJGL_03193 or BOGFCJGL_02571 or BOGFCJGL_01676.
- L-rhamnopyranose [extracellular space] <-> L-rhamnopyranose [periplasm]. L-rhamnose transport via diffusion (extracellular to periplasm), encoded by BOGFCJGL_04433 or BOGFCJGL_01676 or BOGFCJGL_03193 or BOGFCJGL_02571.
- lactose [extracellular space] <-> lactose [periplasm]. Lactose transport via diffusion (extracellular to periplasm), encoded by BOGFCJGL_04433 or BOGFCJGL_03193 or BOGFCJGL_02571 or BOGFCJGL_01676.
- L-leucine zwitterion [extracellular space] <-> L-leucine zwitterion [periplasm]. L-leucine transport via diffusion (extracellular to periplasm), encoded by BOGFCJGL_04433 or BOGFCJGL_03193 or BOGFCJGL_02571 or BOGFCJGL_01676.
- L-lysinium(1+) [extracellular space] <-> L-lysinium(1+) [periplasm]. L-lysine transport via diffusion (extracellular to periplasm), encoded by BOGFCJGL_04433 or BOGFCJGL_03193 or BOGFCJGL_02571 or BOGFCJGL_01676.
- L-lyxopyranose [extracellular space] <-> L-lyxopyranose [periplasm]. L-Lyxose transport via diffusion (extracellular to periplasm), encoded by BOGFCJGL_04433 or BOGFCJGL_03193 or BOGFCJGL_02571 or BOGFCJGL_01676.
- D-mannopyranose [extracellular space] <-> D-mannopyranose [periplasm]. D-mannose transport via diffusion (extracellular to periplasm), encoded by BOGFCJGL_04433 or BOGFCJGL_03193 or BOGFCJGL_02571 or BOGFCJGL_01676.
- alpha-D-mannose 6-phosphate(2-) [extracellular space] <-> alpha-D-mannose 6-phosphate(2-) [periplasm]. Mannose 6-phosphate transport via diffusion (extracellular to periplasm), encoded by BOGFCJGL_01676 or BOGFCJGL_04433 or BOGFCJGL_03193 or BOGFCJGL_02571.
- melibiose [extracellular space] <-> melibiose [periplasm]. melibiose transport via diffusion (extracellular to periplasm), encoded by BOGFCJGL_04433 or BOGFCJGL_03193 or BOGFCJGL_02571 or BOGFCJGL_01676.
- dimethyl sulfoxide [extracellular space] <-> dimethyl sulfoxide [periplasm]. Dimethyl sulfoxide transport via diffusion (extracellular to periplasm), encoded by BOGFCJGL_04433 or BOGFCJGL_03193 or BOGFCJGL_02571 or BOGFCJGL_01676.
- beta-D-fructofuranose [extracellular space] <-> beta-D-fructofuranose [periplasm]. D-fructose transport via diffusion (extracellular to periplasm), encoded by BOGFCJGL_04433 or BOGFCJGL_03193 or BOGFCJGL_02571 or BOGFCJGL_01676.
- alpha-L-fucose [extracellular space] <-> alpha-L-fucose [periplasm]. L-fucose transport via diffusion (extracellular to periplasm), encoded by BOGFCJGL_04433 or BOGFCJGL_03193 or BOGFCJGL_02571 or BOGFCJGL_01676.
- fumarate(2-) [extracellular space] <-> fumarate(2-) [periplasm]. Fumarate transport via diffusion (extracellular to periplasm), encoded by BOGFCJGL_04433 or BOGFCJGL_03193 or BOGFCJGL_02571 or BOGFCJGL_01676.
- iron(2+) [extracellular space] <-> iron(2+) [periplasm]. iron (II) transport via diffusion (extracellular to periplasm), encoded by BOGFCJGL_02571 or BOGFCJGL_01676 or BOGFCJGL_04433 or BOGFCJGL_03193.
- NMN(-) [extracellular space] <-> NMN(-) [periplasm]. NMN transport via diffusion (extracellular to periplasm), encoded by BOGFCJGL_04433 or BOGFCJGL_03193 or BOGFCJGL_02571 or BOGFCJGL_01676.
- nitrite [extracellular space] <-> nitrite [periplasm]. nitrite transport via diffusion (extracellular to periplasm), encoded by BOGFCJGL_04433 or BOGFCJGL_03193 or BOGFCJGL_02571 or BOGFCJGL_01676.
- 2',3'-cyclic AMP(1-) [extracellular space] <-> 2',3'-cyclic AMP(1-) [periplasm]. 23cAMP transport via diffusion (extracellular to periplasm), encoded by BOGFCJGL_04433 or BOGFCJGL_03193 or BOGFCJGL_02571 or BOGFCJGL_01676.
- 2',3'-cyclic CMP(1-) [extracellular space] <-> 2',3'-cyclic CMP(1-) [periplasm]. 23cCMP transport via diffusion (extracellular to periplasm), encoded by BOGFCJGL_04433 or BOGFCJGL_03193 or BOGFCJGL_02571 or BOGFCJGL_01676.
- 2',3'-cyclic UMP(1-) [extracellular space] <-> 2',3'-cyclic UMP(1-) [periplasm]. 23cUMP transport via diffusion (extracellular to periplasm), encoded by BOGFCJGL_04433 or BOGFCJGL_03193 or BOGFCJGL_02571 or BOGFCJGL_01676.
- 2',3'-cyclic GMP(1-) [extracellular space] <-> 2',3'-cyclic GMP(1-) [periplasm]. 23cGMP transport via diffusion (extracellular to periplasm), encoded by BOGFCJGL_04433 or BOGFCJGL_03193 or BOGFCJGL_02571 or BOGFCJGL_01676.
- 3'-AMP(2-) [extracellular space] <-> 3'-AMP(2-) [periplasm]. 3AMP transport via diffusion (extracellular to periplasm), encoded by BOGFCJGL_04433 or BOGFCJGL_03193 or BOGFCJGL_02571 or BOGFCJGL_01676.
- 3'-CMP(2-) [extracellular space] <-> 3'-CMP(2-) [periplasm]. 3CMP transport via diffusion (extracellular to periplasm), encoded by BOGFCJGL_04433 or BOGFCJGL_03193 or BOGFCJGL_02571 or BOGFCJGL_01676.
- GDP(3-) [extracellular space] <-> GDP(3-) [periplasm]. GDP transport via diffusion (extracellular to periplasm), encoded by BOGFCJGL_03193 or BOGFCJGL_02571 or BOGFCJGL_01676 or BOGFCJGL_04433.
- trimethylammonium [extracellular space] <-> trimethylammonium [periplasm]. Trimethylamine transport via diffusion (extracellular to periplasm), encoded by BOGFCJGL_04433 or BOGFCJGL_03193 or BOGFCJGL_02571 or BOGFCJGL_01676.
- trimethylamine N-oxide [extracellular space] <-> trimethylamine N-oxide [periplasm]. Trimethylamine N-oxide transport via diffusion (extracellular to periplasm), encoded by BOGFCJGL_04433 or BOGFCJGL_03193 or BOGFCJGL_02571 or BOGFCJGL_01676.
- alpha,alpha-trehalose [extracellular space] <-> alpha,alpha-trehalose [periplasm]. trehalose transport via diffusion (extracellular to periplasm), encoded by BOGFCJGL_04433 or BOGFCJGL_03193 or BOGFCJGL_02571 or BOGFCJGL_01676.
- L-tryptophan zwitterion [extracellular space] <-> L-tryptophan zwitterion [periplasm]. L-tryptophan transport via diffusion (extracellular to periplasm), encoded by BOGFCJGL_04433 or BOGFCJGL_03193 or BOGFCJGL_02571 or BOGFCJGL_01676.
- (R)-pantothenate [extracellular space] <-> (R)-pantothenate [periplasm]. Pantothenate transport via diffusion (extracellular to periplasm), encoded by BOGFCJGL_04433 or BOGFCJGL_03193 or BOGFCJGL_02571 or BOGFCJGL_01676.
- Thiosulfate [extracellular space] <-> Thiosulfate [periplasm]. Thiosulfate transport via diffusion (extracellular to periplasm), encoded by BOGFCJGL_04433 or BOGFCJGL_03193 or BOGFCJGL_02571 or BOGFCJGL_01676.
- L-tyrosine [extracellular space] <-> L-tyrosine [periplasm]. L-tyrosine transport via diffusion (extracellular to periplasm), encoded by BOGFCJGL_04433 or BOGFCJGL_03193 or BOGFCJGL_02571 or BOGFCJGL_01676.
- uracil [extracellular space] <-> uracil [periplasm]. uracil transport via diffusion (extracellular to periplasm), encoded by BOGFCJGL_04433 or BOGFCJGL_03193 or BOGFCJGL_02571 or BOGFCJGL_01676.
- carbamimidic acid [extracellular space] <-> carbamimidic acid [periplasm]. Urea transport via diffusion (extracellular to periplasm), encoded by BOGFCJGL_04433 or BOGFCJGL_03193 or BOGFCJGL_02571 or BOGFCJGL_01676.
- ethanesulfonate [extracellular space] <-> ethanesulfonate [periplasm]. ethanesulfonate transport via diffusion (extracellular to periplasm), encoded by BOGFCJGL_04433 or BOGFCJGL_03193 or BOGFCJGL_02571 or BOGFCJGL_01676.
- butane-1-sulfonate [extracellular space] <-> butane-1-sulfonate [periplasm]. butanesulfonate transport via diffusion (extracellular to periplasm), encoded by BOGFCJGL_04433 or BOGFCJGL_03193 or BOGFCJGL_02571 or BOGFCJGL_01676.
- (R)-lipoic acid [extracellular space] <-> (R)-lipoic acid [periplasm]. lipoate transport via diffusion (extracellular to periplasm), encoded by BOGFCJGL_02571 or BOGFCJGL_01676 or BOGFCJGL_03193 or BOGFCJGL_04433.
- L-valine zwitterion [extracellular space] <-> L-valine zwitterion [periplasm]. L-valine transport via diffusion (extracellular to periplasm), encoded by BOGFCJGL_04433 or BOGFCJGL_03193 or BOGFCJGL_02571 or BOGFCJGL_01676.
- 7H-xanthine [extracellular space] <-> 7H-xanthine [periplasm]. xanthine transport via diffusion (extracellular to periplasm), encoded by BOGFCJGL_04433 or BOGFCJGL_03193 or BOGFCJGL_02571 or BOGFCJGL_01676.
- D-xylopyranose [extracellular space] <-> D-xylopyranose [periplasm]. D-xylose transport via diffusion (extracellular to periplasm), encoded by BOGFCJGL_04433 or BOGFCJGL_03193 or BOGFCJGL_02571 or BOGFCJGL_01676.
- 3-phenylpropionate [extracellular space] <-> 3-phenylpropionate [periplasm]. 3-phenylpropionate transport via diffusion (extracellular to periplasm), encoded by BOGFCJGL_04433 or BOGFCJGL_03193 or BOGFCJGL_02571 or BOGFCJGL_01676.
- gamma-aminobutyric acid [extracellular space] <-> gamma-aminobutyric acid [periplasm]. 4-aminobutyrate transport via diffusion (extracellular to periplasm), encoded by BOGFCJGL_04433 or BOGFCJGL_03193 or BOGFCJGL_02571 or BOGFCJGL_01676.
- hydrogenphosphite [extracellular space] <-> hydrogenphosphite [periplasm]. Phosphonate transport via diffusion (extracellular to periplasm), encoded by BOGFCJGL_04433 or BOGFCJGL_03193 or BOGFCJGL_02571 or BOGFCJGL_01676.
- beta-D-galactose [extracellular space] <-> beta-D-galactose [periplasm]. beta D-galactose transport via diffusion (extracellular to periplasm), encoded by BOGFCJGL_01676 or BOGFCJGL_04433 or BOGFCJGL_03193 or BOGFCJGL_02571.
- 1,4-butanediammonium [extracellular space] <-> 1,4-butanediammonium [periplasm]. putrescine transport via diffusion (extracellular to periplasm), encoded by BOGFCJGL_04433 or BOGFCJGL_03193 or BOGFCJGL_02571 or BOGFCJGL_01676.
- pyruvate [extracellular space] <-> pyruvate [periplasm]. pyruvate transport via diffusion (extracellular to periplasm), encoded by BOGFCJGL_04433 or BOGFCJGL_03193 or BOGFCJGL_02571 or BOGFCJGL_01676.
- sulfonatoacetate [extracellular space] <-> sulfonatoacetate [periplasm]. sulfoaceate transport via diffusion (extracellular to periplasm), encoded by BOGFCJGL_02571 or BOGFCJGL_01676 or BOGFCJGL_04433 or BOGFCJGL_03193.
- D-serine [extracellular space] <-> D-serine [periplasm]. D-serine transport via diffusion (extracellular to periplasm), encoded by BOGFCJGL_04433 or BOGFCJGL_03193 or BOGFCJGL_02571 or BOGFCJGL_01676.
- L-serine [extracellular space] <-> L-serine [periplasm]. L-serine transport via diffusion (extracellular to periplasm), encoded by BOGFCJGL_04433 or BOGFCJGL_03193 or BOGFCJGL_02571 or BOGFCJGL_01676.
- nitric oxide [extracellular space] <-> nitric oxide [periplasm]. nitric oxide transport via diffusion (extracellular to periplasm), encoded by BOGFCJGL_04433 or BOGFCJGL_03193 or BOGFCJGL_02571 or BOGFCJGL_01676.
- dinitrogen oxide [extracellular space] <-> dinitrogen oxide [periplasm]. nitrious oxide transport via diffusion (extracellular to periplasm), encoded by BOGFCJGL_04433 or BOGFCJGL_03193 or BOGFCJGL_02571 or BOGFCJGL_01676.
- 2-phenylethanaminium [extracellular space] <-> 2-phenylethanaminium [periplasm]. phenethylamine transport via diffusion (extracellular to periplasm), encoded by BOGFCJGL_04433 or BOGFCJGL_03193 or BOGFCJGL_02571 or BOGFCJGL_01676.
- phenylacetaldehyde [extracellular space] <-> phenylacetaldehyde [periplasm]. phenethylacetaldehyde transport via diffusion (extracellular to periplasm), encoded by BOGFCJGL_04433 or BOGFCJGL_03193 or BOGFCJGL_02571 or BOGFCJGL_01676.
- N-acetyl-alpha-D-galactosamine 1-phosphate(2-) [extracellular space] <-> N-acetyl-alpha-D-galactosamine 1-phosphate(2-) [periplasm]. N-acetyl-D-galactosamine 1-phosphate transport via diffusion (extracellular to periplasm), encoded by BOGFCJGL_04433 or BOGFCJGL_03193 or BOGFCJGL_02571 or BOGFCJGL_01676.
- N-acetyl-alpha-D-galactosamine [extracellular space] <-> N-acetyl-alpha-D-galactosamine [periplasm]. N-acetyl-D-galactosamine transport via diffusion (extracellular to periplasm), encoded by BOGFCJGL_04433 or BOGFCJGL_03193 or BOGFCJGL_02571 or BOGFCJGL_01676.
- 1-phosphonato-alpha-D-glucuronate(3-) [extracellular space] <-> 1-phosphonato-alpha-D-glucuronate(3-) [periplasm]. D-glucuronate 1-phosphate transport via diffusion (extracellular to periplasm), encoded by BOGFCJGL_04433 or BOGFCJGL_03193 or BOGFCJGL_02571 or BOGFCJGL_01676.
- UDP-alpha-D-glucuronate(3-) [extracellular space] <-> UDP-alpha-D-glucuronate(3-) [periplasm]. UDP-D-glucuronate transport via diffusion (extracellular to periplasm), encoded by BOGFCJGL_04433 or BOGFCJGL_03193 or BOGFCJGL_02571 or BOGFCJGL_01676.
- isethionate [extracellular space] <-> isethionate [periplasm]. isethionate transport via diffusion (extracellular to periplasm), encoded by BOGFCJGL_04433 or BOGFCJGL_03193 or BOGFCJGL_02571 or BOGFCJGL_01676.
- UDP-alpha-D-glucose(2-) [extracellular space] <-> UDP-alpha-D-glucose(2-) [periplasm]. UDPglucose transport via diffusion (extracellular to periplasm), encoded by BOGFCJGL_04433 or BOGFCJGL_03193 or BOGFCJGL_02571 or BOGFCJGL_01676.
- UDP-alpha-D-galactose(2-) [extracellular space] <-> UDP-alpha-D-galactose(2-) [periplasm]. UDPgalactose transport via diffusion (extracellular to periplasm), encoded by BOGFCJGL_03193 or BOGFCJGL_02571 or BOGFCJGL_01676 or BOGFCJGL_04433.
- N-acetyl-alpha-D-glucosamine 1-phosphate(2-) [extracellular space] <-> N-acetyl-alpha-D-glucosamine 1-phosphate(2-) [periplasm]. N-acetyl-D-glucosamine 1-phosphate transport via diffusion (extracellular to periplasm), encoded by BOGFCJGL_04433 or BOGFCJGL_03193 or BOGFCJGL_02571 or BOGFCJGL_01676.
- UDP-N-acetyl-alpha-D-glucosamine(2-) [extracellular space] <-> UDP-N-acetyl-alpha-D-glucosamine(2-) [periplasm]. UDP-N-acetyl-D-glucosamine transport via diffusion (extracellular to periplasm), encoded by BOGFCJGL_04433 or BOGFCJGL_03193 or BOGFCJGL_02571 or BOGFCJGL_01676.
- UDP-N-acetyl-alpha-D-galactosamine(2-) [extracellular space] <-> UDP-N-acetyl-alpha-D-galactosamine(2-) [periplasm]. UDP-N-acetyl-D-galactosamine transport via diffusion (extracellular to periplasm), encoded by BOGFCJGL_04433 or BOGFCJGL_03193 or BOGFCJGL_02571 or BOGFCJGL_01676.
- hydrogen cyanide [extracellular space] <-> hydrogen cyanide [periplasm]. Cyanide transport via diffusion (extracellular to periplasm), encoded by BOGFCJGL_04433 or BOGFCJGL_03193 or BOGFCJGL_02571 or BOGFCJGL_01676.
- sulfite [extracellular space] <-> sulfite [periplasm]. sulfite transport via diffusion (extracellular to periplasm), encoded by BOGFCJGL_04433 or BOGFCJGL_03193 or BOGFCJGL_02571 or BOGFCJGL_01676.
- thiocyanate [extracellular space] <-> thiocyanate [periplasm]. Thiocyanate transport via diffusion (extracellular to periplasm), encoded by BOGFCJGL_04433 or BOGFCJGL_03193 or BOGFCJGL_02571 or BOGFCJGL_01676.
- L-methionine (S)-S-oxide [extracellular space] <-> L-methionine (S)-S-oxide [periplasm]. L-methionine S-oxide diffusion (extracellular), encoded by BOGFCJGL_04433 or BOGFCJGL_03193 or BOGFCJGL_02571 or BOGFCJGL_01676.
- L-methionine (R)-S-oxide [extracellular space] <-> L-methionine (R)-S-oxide [periplasm]. L-methionine R-oxide diffusion (extracellular), encoded by BOGFCJGL_04433 or BOGFCJGL_03193 or BOGFCJGL_02571 or BOGFCJGL_01676.
- 3'-UMP(2-) [extracellular space] <-> 3'-UMP(2-) [periplasm]. 3UMP transport via diffusion (extracellular to periplasm), encoded by BOGFCJGL_04433 or BOGFCJGL_03193 or BOGFCJGL_02571 or BOGFCJGL_01676.
- methanesulfonate [extracellular space] <-> methanesulfonate [periplasm]. methanesulfonate transport via diffusion (extracellular to periplasm), encoded by BOGFCJGL_04433 or BOGFCJGL_03193 or BOGFCJGL_02571 or BOGFCJGL_01676.
- guanosine 3'-monophosphate(2-) [extracellular space] <-> guanosine 3'-monophosphate(2-) [periplasm]. 3GMP transport via diffusion (extracellular to periplasm), encoded by BOGFCJGL_04433 or BOGFCJGL_03193 or BOGFCJGL_02571 or BOGFCJGL_01676.
- sulfate [extracellular space] <-> sulfate [periplasm]. sulfate transport via diffusion (extracellular to periplasm), encoded by BOGFCJGL_04433 or BOGFCJGL_03193 or BOGFCJGL_02571 or BOGFCJGL_01676.
- dopaminium(1+) [extracellular space] <-> dopaminium(1+) [periplasm]. dopamine transport via diffusion (extracellular to periplasm), encoded by BOGFCJGL_04433 or BOGFCJGL_03193 or BOGFCJGL_02571 or BOGFCJGL_01676.
- (4-hydroxyphenyl)acetaldehyde [extracellular space] <-> (4-hydroxyphenyl)acetaldehyde [periplasm]. 4-hydroxyphenylacetaldehyde transport via diffusion (extracellular to periplasm), encoded by BOGFCJGL_04433 or BOGFCJGL_03193 or BOGFCJGL_02571 or BOGFCJGL_01676.
- spermidine(3+) [extracellular space] <-> spermidine(3+) [periplasm]. spermidine transport via diffusion (extracellular to periplasm), encoded by BOGFCJGL_01676 or BOGFCJGL_04433 or BOGFCJGL_03193 or BOGFCJGL_02571.
- ethanolaminium(1+) [extracellular space] <-> ethanolaminium(1+) [periplasm]. ethanolamine transport via diffusion (extracellular), encoded by BOGFCJGL_04433 or BOGFCJGL_03193 or BOGFCJGL_02571 or BOGFCJGL_01676.
- sn-glycero-3-phosphoserine(1-) [extracellular space] <-> sn-glycero-3-phosphoserine(1-) [periplasm]. glycerophosphserine transport via diffusion (extracellular to periplasm), encoded by BOGFCJGL_04433 or BOGFCJGL_03193 or BOGFCJGL_02571 or BOGFCJGL_01676.
- succinate(2-) [extracellular space] <-> succinate(2-) [periplasm]. succinate transport via diffusion (extracellular to periplasm), encoded by BOGFCJGL_04433 or BOGFCJGL_03193 or BOGFCJGL_02571 or BOGFCJGL_01676.
- sucrose [extracellular space] <-> sucrose [periplasm]. sucrose transport transport via diffusion (extracellular to periplasm), encoded by BOGFCJGL_04433 or BOGFCJGL_03193 or BOGFCJGL_02571 or BOGFCJGL_01676.
- glycerol 2-phosphate(2-) [extracellular space] <-> glycerol 2-phosphate(2-) [periplasm]. Glycerol-2-phosphate transport via diffusion (extracellular to periplasm), encoded by BOGFCJGL_04433 or BOGFCJGL_03193 or BOGFCJGL_02571 or BOGFCJGL_01676.
- O-phosphonato-L-serine(2-) [extracellular space] <-> O-phosphonato-L-serine(2-) [periplasm]. phospho-L-serine transport via diffusion (extracellular to periplasm), encoded by BOGFCJGL_04433 or BOGFCJGL_03193 or BOGFCJGL_02571 or BOGFCJGL_01676.
- L-tartrate(2-) [extracellular space] <-> L-tartrate(2-) [periplasm]. Tartrate transport via diffusion (extracellular to periplasm), encoded by BOGFCJGL_04433 or BOGFCJGL_03193 or BOGFCJGL_02571 or BOGFCJGL_01676.
- D-ribofuranose 5-phosphate(2-) [extracellular space] <-> D-ribofuranose 5-phosphate(2-) [periplasm]. Ribose 5-phosphate transport via diffusion (extracellular to periplasm), encoded by BOGFCJGL_04433 or BOGFCJGL_03193 or BOGFCJGL_02571 or BOGFCJGL_01676.
- O-phosphonato-L-threonine(2-) [extracellular space] <-> O-phosphonato-L-threonine(2-) [periplasm]. phospho-L-threonine transport via diffusion (extracellular to periplasm), encoded by BOGFCJGL_04433 or BOGFCJGL_03193 or BOGFCJGL_02571 or BOGFCJGL_01676.
- O(4)-phosphonatotyrosine(2-) [extracellular space] <-> O(4)-phosphonatotyrosine(2-) [periplasm]. phopho-L-tyrosine transport via diffusion (extracellular to periplasm), encoded by BOGFCJGL_04433 or BOGFCJGL_03193 or BOGFCJGL_02571 or BOGFCJGL_01676.
- taurine [extracellular space] <-> taurine [periplasm]. taurine transport via diffusion (extracellular to periplasm), encoded by BOGFCJGL_04433 or BOGFCJGL_03193 or BOGFCJGL_02571 or BOGFCJGL_01676.
- L-threonine zwitterion [extracellular space] <-> L-threonine zwitterion [periplasm]. L-threonine transport via diffusion (extracellular to periplasm), encoded by BOGFCJGL_04433 or BOGFCJGL_03193 or BOGFCJGL_02571 or BOGFCJGL_01676.
- thymidine [extracellular space] <-> thymidine [periplasm]. thymidine transport via diffusion (extracellular to periplasm), encoded by BOGFCJGL_04433 or BOGFCJGL_03193 or BOGFCJGL_02571 or BOGFCJGL_01676.
- citrate(3-) [extracellular space] <-> citrate(3-) [periplasm]. citrate transport via diffusion (extracellular to periplasm), encoded by BOGFCJGL_04433 or BOGFCJGL_03193 or BOGFCJGL_02571 or BOGFCJGL_01676.
- N-acetyl-D-glucosamine [extracellular space] <-> N-acetyl-D-glucosamine [periplasm]. N-Acetyl-D-glucosamine transport via diffusion (extracellular to periplasm), encoded by BOGFCJGL_04433 or BOGFCJGL_03193 or BOGFCJGL_02571 or BOGFCJGL_01676.
- D-Methionine [extracellular space] <-> D-Methionine [periplasm]. D-methionine transport via diffusion (extracellular to periplasm), encoded by BOGFCJGL_04433 or BOGFCJGL_03193 or BOGFCJGL_02571 or BOGFCJGL_01676.